One subsystem of AGORA2 Pseudoflavonifractor capillosus strain ATCC 29799, a genome-scale metabolic model of Pseudoflavonifractor capillosus strain ATCC 29799, version 2.01: 3 reactions and 4 genes.
Reactions are grouped by the subsystem they have in other AGORA2 strains.

1. Glycerone Phosphate Phosphohydrolase (Fostamatinib)
   O2 [extracellular] + R788 (Fostamatinib) [extracellular] -> CO2 [extracellular] + H+ [cytoplasm] + phosphate [cytoplasm] + R406 [extracellular]
   Genes: 411467.6.2613.peg

2. Cytidine Deaminase (Gemcitabine)
   Gemcitabine + H2O + H+ -> 2,2-Difluorodeoxyuridine + Ammonium  (cytoplasm)
   Genes: 411467.6.1910.peg

3. B-Galactosidase (Lactulose), Extracellular
   H2O + Lactulose -> D-Fructose + D-Galactose  (extracellular)
   Genes: 411467.6.2828_8.peg or 411467.6.3522_8.peg

Subsystem: Drug metabolism